One subsystem of AGORA2 Escherichia coli O113 H21 str CL 3, a genome-scale metabolic model of Escherichia coli O113 H21 str CL 3, version 2.01: 21 reactions and 26 genes.

1. Aminoacetone:Oxygen Oxidoreductase (Deaminating) (Flavin-Containing), EC 1.4.3.21, 1.4.3.4, 1.4.3.6
   ammonioacetone + Water + O2 => Hydrogen peroxide + methylglyoxal + Ammonium  (cytosol)
   Genes: KEM_RS0114485

2. aspartate kinase, irreversible
   L-aspartate + ATP => 4-Phospho-L-aspartate + ADP  (cytosol)
   Genes: 1078029.12.1843.peg or 1078029.12.4739.peg or 1078029.12.638.peg

3. aspartate-semialdehyde dehydrogenase, EC 1.2.1.11
   L-Aspartate 4-semialdehyde + Nicotinamide adenine dinucleotide phosphate + hydrogenphosphate <=> 4-Phospho-L-aspartate + proton + Nicotinamide adenine dinucleotide phosphate - reduced  (cytosol)
   Genes: 1078029.12.104_2.peg or 1078029.12.4264_2.peg

4. choline dehydrogenase, EC 1.1.1.-, 1.1.1.1
   Choline + Nicotinamide adenine dinucleotide => betaine aldehyde + proton + Nicotinamide adenine dinucleotide - reduced  (cytosol)
   Genes: KEM_RS0105635

5. betaine-aldehyde dehydrogenase, EC 1.2.1.8
   betaine aldehyde + Water + Nicotinamide adenine dinucleotide => glycine betaine + 2 proton + Nicotinamide adenine dinucleotide - reduced  (cytosol)
   Genes: KEM_RS0105640

6. betaine-aldehyde dehydrogenase, EC 1.2.1.8
   betaine aldehyde + Water + Nicotinamide adenine dinucleotide phosphate => glycine betaine + 2 proton + Nicotinamide adenine dinucleotide phosphate - reduced  (cytosol)
   Genes: KEM_RS0105640

7. homoserine dehydrogenase (NADH), EC 1.1.1.3
   L-homoserine + Nicotinamide adenine dinucleotide <=> L-Aspartate 4-semialdehyde + proton + Nicotinamide adenine dinucleotide - reduced  (cytosol)
   Genes: 1078029.12.1843_1.peg or 1078029.12.4739_1.peg

8. homoserine dehydrogenase (NADPH), EC 1.1.1.3
   L-homoserine + Nicotinamide adenine dinucleotide phosphate <=> L-Aspartate 4-semialdehyde + proton + Nicotinamide adenine dinucleotide phosphate - reduced  (cytosol)
   Genes: 1078029.12.1843.peg or 1078029.12.4739.peg

9. homoserine kinase, EC 2.7.1.39
   ATP + L-homoserine => ADP + proton + O-phosphonato-L-homoserine(2-)  (cytosol)
   Genes: 1078029.12.4740_6.peg

10. Threonine Synthase, EC 4.2.3.1
   Water + O-phosphonato-L-homoserine(2-) => hydrogenphosphate + L-threonine  (cytosol)
   Genes: 1078029.12.4741.peg

11. Threonine aldolase
   L-threonine => Acetaldehyde + Glycine  (cytosol)
   Genes: 1078029.12.2045.peg

12. glycine-cleavage complex, EC 1.4.4.2
   Glycine + proton + Lipoylprotein => S-Aminomethyldihydrolipoylprotein + Carbon dioxide  (cytosol)
   Genes: KEM_RS0112255

13. glycine cleavage complex, EC 2.1.2.10
   S-Aminomethyldihydrolipoylprotein + 5,6,7,8-Tetrahydrofolate => Dihydrolipolprotein + 5,10-Methylenetetrahydrofolate + Ammonium  (cytosol)
   Genes: KEM_RS0112265 and KEM_RS0112260

14. glycine-cleavage complex, EC 1.8.1.4
   Dihydrolipolprotein + Nicotinamide adenine dinucleotide => proton + Lipoylprotein + Nicotinamide adenine dinucleotide - reduced  (cytosol)
   Genes: KEM_RS0112815 or (KEM_RS0112260 and KEM_RS0112255) or (KEM_RS0112260 and unknown genes

15. Glycine Hydroxymethyltransferase, Reversible, EC 2.1.2.1
   L-serine + 5,6,7,8-Tetrahydrofolate <=> Glycine + Water + 5,10-Methylenetetrahydrofolate  (cytosol)
   Genes: 1078029.12.472.peg

16. glycine C-acetyltransferase, EC 2.3.1.29
   Acetyl-CoA + Glycine <=> L-2-amino-3-oxobutanoic acid + Coenzyme A  (cytosol)
   Genes: 1078029.12.334_4.peg or 1078029.12.4758_5.peg

17. L-threonine dehydrogenase, EC 1.1.1.103
   Nicotinamide adenine dinucleotide + L-threonine => L-2-amino-3-oxobutanoic acid + proton + Nicotinamide adenine dinucleotide - reduced  (cytosol)
   Genes: 1078029.12.335.peg

18. L-Threonine Deaminase, EC 4.3.1.19
   L-threonine => 2-Oxobutanoate + Ammonium  (cytosol)
   Genes: 1078029.12.1756_2.peg or 1078029.12.1974_3.peg

19. Phosphoserine Transaminase, EC 2.6.1.52
   3-phosphonatooxypyruvate(3-) + L-glutamate => 2-Oxoglutarate + O-Phospho-L-serine  (cytosol)
   Genes: 1078029.12.962_2.peg

20. Phosphoserine Phosphatase (L-Serine), EC 3.1.3.3
   Water + O-Phospho-L-serine => hydrogenphosphate + L-serine  (cytosol)
   Genes: 1078029.12.4723_4.peg

21. d_Serine deaminase, EC 4.3.1.18
   D-serine => Ammonium + Pyruvate  (cytosol)
   Genes: KEM_RS0119325

Subsystem: Glycine, serine, alanine, and threonine metabolism